A KEGG organism pathway
Organism: Paenibacillus sp. IHB B 3084 (Prokaryotes > Bacteria > Bacilli > Paenibacillus)
Genes are placed on KEGG's reference pathway by orthology. The organism may not use every step.

## Reaction sequence 1
1) Pyruvate + Thiamin diphosphate => 2-(alpha-Hydroxyethyl)thiamine diphosphate. Pyruvate + Thiamin diphosphate <=> 2-(alpha-Hydroxyethyl)thiamine diphosphate + CO2 (R00014, EC 1.2.4.1). Catalysed by pyruvate dehydrogenase E1 component subunit alpha: ASL14_25935; pyruvate dehydrogenase E1 component subunit beta: ASL14_25930.
2) 2-(alpha-Hydroxyethyl)thiamine diphosphate + Enzyme N6-(lipoyl)lysine <=> [Dihydrolipoyllysine-residue acetyltransferase] S-acetyldihydrolipoyllysine + Thiamin diphosphate (R03270, EC 1.2.4.1). Catalysed by pyruvate dehydrogenase E1 component subunit alpha: ASL14_25935; pyruvate dehydrogenase E1 component subunit beta: ASL14_25930.
3) [Dihydrolipoyllysine-residue acetyltransferase] S-acetyldihydrolipoyllysine => Acetyl-CoA + Enzyme N6-(dihydrolipoyl)lysine. Acetyl-CoA + Enzyme N6-(dihydrolipoyl)lysine <=> CoA + [Dihydrolipoyllysine-residue acetyltransferase] S-acetyldihydrolipoyllysine (R02569, EC 2.3.1.12). Catalysed by pyruvate dehydrogenase E2 component (dihydrolipoyllysine-residue acetyltransferase): ASL14_25925.
* Alternative to steps 1-3: Pyruvate => Acetyl-CoA. Pyruvate + CoA + NAD+ <=> Acetyl-CoA + CO2 + NADH + H+ (R00209, EC 1.2.1.104). Catalysed by pyruvate dehydrogenase E1 component subunit alpha: ASL14_25935; pyruvate dehydrogenase E1 component subunit beta: ASL14_25930; dihydrolipoyl dehydrogenase: ASL14_02910, ASL14_22925, ASL14_25920; pyruvate dehydrogenase E2 component (dihydrolipoyllysine-residue acetyltransferase): ASL14_25925. Alternatively: 2 Reduced ferredoxin + Acetyl-CoA + CO2 + 2 H+ <=> 2 Oxidized ferredoxin + Pyruvate + CoA (R01196, EC 1.2.7.1). Catalysed by pyruvate ferredoxin oxidoreductase alpha subunit: ASL14_23065; pyruvate ferredoxin oxidoreductase gamma subunit: ASL14_23060.
4) Enzyme N6-(dihydrolipoyl)lysine <=> Enzyme N6-(lipoyl)lysine. Enzyme N6-(dihydrolipoyl)lysine + NAD+ <=> Enzyme N6-(lipoyl)lysine + NADH + H+ (R07618, EC 1.8.1.4). Catalysed by dihydrolipoyl dehydrogenase: ASL14_02910, ASL14_22925, ASL14_25920.

## Reaction sequence 2
1) Octanoyl-[acp] => [Lipoyl-carrier protein E2]-N6-octanoyl-L-lysine. Octanoyl-[acp] + Lipoyl-carrier protein E2 <=> [Lipoyl-carrier protein E2]-N6-octanoyl-L-lysine + Acyl-carrier protein (R12427, EC 2.3.1.181). Catalysed by lipoyl(octanoyl) transferase: ASL14_22945.
2) [Lipoyl-carrier protein E2]-N6-octanoyl-L-lysine => Enzyme N6-(dihydrolipoyl)lysine. [Lipoyl-carrier protein E2]-N6-octanoyl-L-lysine + [Fe-S] cluster scaffold protein carrying a [4Fe-4S]2+ cluster + 2 S-Adenosyl-L-methionine + 2 Reduced [2Fe-2S] ferredoxin + 8 H+ <=> Enzyme N6-(dihydrolipoyl)lysine + [Fe-S] cluster scaffold protein + 2 Hydrogen sulfide + 4 Fe2+ + 2 L-Methionine + 2 5'-Deoxyadenosine + 2 Oxidized [2Fe-2S] ferredoxin (R12423, EC 2.8.1.8). Catalysed by lipoyl synthase: ASL14_17175.
3) From the substrate of step 1: Octanoyl-[acp] => [Glycine cleavage system H]-N6-octanoyl-L-lysine. Octanoyl-[acp] + Glycine cleavage system H <=> [Glycine cleavage system H]-N6-octanoyl-L-lysine + Acyl-carrier protein (R12428, EC 2.3.1.181). Catalysed by lipoyl(octanoyl) transferase: ASL14_22945.
4) [Glycine cleavage system H]-N6-octanoyl-L-lysine => Dihydrolipoylprotein. [Glycine cleavage system H]-N6-octanoyl-L-lysine + [Fe-S] cluster scaffold protein carrying a [4Fe-4S]2+ cluster + 2 S-Adenosyl-L-methionine + 2 Reduced [2Fe-2S] ferredoxin + 8 H+ <=> Dihydrolipoylprotein + [Fe-S] cluster scaffold protein + 2 Hydrogen sulfide + 4 Fe2+ + 2 L-Methionine + 2 5'-Deoxyadenosine + 2 Oxidized [2Fe-2S] ferredoxin (R12424, EC 2.8.1.8). Catalysed by lipoyl synthase: ASL14_17175.

## Reaction sequence 3
1) Glycine + Lipoylprotein <=> [Protein]-S8-aminomethyldihydrolipoyllysine + CO2 (R03425, EC 1.4.4.2). Catalysed by glycine cleavage system P protein (glycine dehydrogenase) subunit 2: ASL14_19505.
2) [Protein]-S8-aminomethyldihydrolipoyllysine + Tetrahydrofolate <=> Dihydrolipoylprotein + 5,10-Methylenetetrahydrofolate + Ammonia (R04125, EC 2.1.2.10). Catalysed by glycine cleavage system T protein (aminomethyltransferase): ASL14_19515.
3) Dihydrolipoylprotein <=> Lipoylprotein. Dihydrolipoylprotein + NAD+ <=> Lipoylprotein + NADH + H+ (R03815, EC 1.8.1.4). Catalysed by dihydrolipoyl dehydrogenase: ASL14_02910, ASL14_22925, ASL14_25920.
4) From the substrate of step 2: Glycine + Tetrahydrofolate => Ammonia + 5,10-Methylenetetrahydrofolate. Glycine + Tetrahydrofolate + NAD+ <=> 5,10-Methylenetetrahydrofolate + Ammonia + CO2 + NADH + H+ (R01221, EC 1.4.1.27). Catalysed by glycine cleavage system P protein (glycine dehydrogenase) subunit 2: ASL14_19505; dihydrolipoyl dehydrogenase: ASL14_02910, ASL14_22925, ASL14_25920; glycine cleavage system T protein (aminomethyltransferase): ASL14_19515; glycine cleavage system H protein: ASL14_19520.

## Further reactions
* Links Enzyme N6-(dihydrolipoyl)lysine + 2-Methylpropanoyl-CoA and [Dihydrolipoyllysine-residue (2-methylpropanoyl)transferase] S-(2-methylpropanoyl)dihydrolipoyllysine. 2-Methylpropanoyl-CoA + Enzyme N6-(dihydrolipoyl)lysine <=> CoA + [Dihydrolipoyllysine-residue (2-methylpropanoyl)transferase] S-(2-methylpropanoyl)dihydrolipoyllysine (R02662, EC 2.3.1.168). Catalysed by 2-oxoisovalerate dehydrogenase E2 component (dihydrolipoyl transacylase): ASL14_22940.
* Links Enzyme N6-(dihydrolipoyl)lysine + (S)-2-Methylbutanoyl-CoA and [Dihydrolipoyllysine-residue (2-methylpropanoyl)transferase] S-(2-methylbutanoyl)dihydrolipoyllysine. (S)-2-Methylbutanoyl-CoA + Enzyme N6-(dihydrolipoyl)lysine <=> CoA + [Dihydrolipoyllysine-residue (2-methylpropanoyl)transferase] S-(2-methylbutanoyl)dihydrolipoyllysine (R03174, EC 2.3.1.168). Catalysed by 2-oxoisovalerate dehydrogenase E2 component (dihydrolipoyl transacylase): ASL14_22940.
* Links Enzyme N6-(dihydrolipoyl)lysine + 3-Methylbutanoyl-CoA and [Dihydrolipoyllysine-residue (2-methylpropanoyl)transferase] S-(3-methylbutanoyl)dihydrolipoyllysine. 3-Methylbutanoyl-CoA + Enzyme N6-(dihydrolipoyl)lysine <=> CoA + [Dihydrolipoyllysine-residue (2-methylpropanoyl)transferase] S-(3-methylbutanoyl)dihydrolipoyllysine (R04097, EC 2.3.1.168). Catalysed by 2-oxoisovalerate dehydrogenase E2 component (dihydrolipoyl transacylase): ASL14_22940.
* 2-Oxoglutarate + Thiamin diphosphate => 3-Carboxy-1-hydroxypropyl-ThPP. 2-Oxoglutarate + Thiamin diphosphate <=> 3-Carboxy-1-hydroxypropyl-ThPP + CO2 (R00621, EC 1.2.4.2). Catalysed by 2-oxoglutarate dehydrogenase E1 component: ASL14_04230.
* 3-Carboxy-1-hydroxypropyl-ThPP + Enzyme N6-(lipoyl)lysine <=> [Dihydrolipoyllysine-residue succinyltransferase] S-succinyldihydrolipoyllysine + Thiamin diphosphate (R03316, EC 1.2.4.2). Catalysed by 2-oxoglutarate dehydrogenase E1 component: ASL14_04230.
* Links Thiamin diphosphate + 3-Methyl-2-oxobutanoic acid and 2-Methyl-1-hydroxypropyl-ThPP. 3-Methyl-2-oxobutanoic acid + Thiamin diphosphate <=> 2-Methyl-1-hydroxypropyl-ThPP + CO2 (R07599, EC 1.2.4.4). Catalysed by 2-oxoisovalerate dehydrogenase E1 component subunit beta: ASL14_22935.
* Links 2-Methyl-1-hydroxypropyl-ThPP + Enzyme N6-(lipoyl)lysine and Thiamin diphosphate + [Dihydrolipoyllysine-residue (2-methylpropanoyl)transferase] S-(2-methylpropanoyl)dihydrolipoyllysine. 2-Methyl-1-hydroxypropyl-ThPP + Enzyme N6-(lipoyl)lysine <=> [Dihydrolipoyllysine-residue (2-methylpropanoyl)transferase] S-(2-methylpropanoyl)dihydrolipoyllysine + Thiamin diphosphate (R07600, EC 1.2.4.4). Catalysed by 2-oxoisovalerate dehydrogenase E1 component subunit beta: ASL14_22935.
* Links Thiamin diphosphate + 4-Methyl-2-oxopentanoate and 3-Methyl-1-hydroxybutyl-ThPP. 4-Methyl-2-oxopentanoate + Thiamin diphosphate <=> 3-Methyl-1-hydroxybutyl-ThPP + CO2 (R07601, EC 1.2.4.4). Catalysed by 2-oxoisovalerate dehydrogenase E1 component subunit beta: ASL14_22935.
* Links 3-Methyl-1-hydroxybutyl-ThPP + Enzyme N6-(lipoyl)lysine and Thiamin diphosphate + [Dihydrolipoyllysine-residue (2-methylpropanoyl)transferase] S-(3-methylbutanoyl)dihydrolipoyllysine. 3-Methyl-1-hydroxybutyl-ThPP + Enzyme N6-(lipoyl)lysine <=> [Dihydrolipoyllysine-residue (2-methylpropanoyl)transferase] S-(3-methylbutanoyl)dihydrolipoyllysine + Thiamin diphosphate (R07602, EC 1.2.4.4). Catalysed by 2-oxoisovalerate dehydrogenase E1 component subunit beta: ASL14_22935.
* Links Thiamin diphosphate + (S)-3-Methyl-2-oxopentanoic acid and 2-Methyl-1-hydroxybutyl-ThPP. (S)-3-Methyl-2-oxopentanoic acid + Thiamin diphosphate <=> 2-Methyl-1-hydroxybutyl-ThPP + CO2 (R07603, EC 1.2.4.4). Catalysed by 2-oxoisovalerate dehydrogenase E1 component subunit beta: ASL14_22935.
* Links 2-Methyl-1-hydroxybutyl-ThPP + Enzyme N6-(lipoyl)lysine and Thiamin diphosphate + [Dihydrolipoyllysine-residue (2-methylpropanoyl)transferase] S-(2-methylbutanoyl)dihydrolipoyllysine. 2-Methyl-1-hydroxybutyl-ThPP + Enzyme N6-(lipoyl)lysine <=> [Dihydrolipoyllysine-residue (2-methylpropanoyl)transferase] S-(2-methylbutanoyl)dihydrolipoyllysine + Thiamin diphosphate (R07604, EC 1.2.4.4). Catalysed by 2-oxoisovalerate dehydrogenase E1 component subunit beta: ASL14_22935.
* [Dihydrolipoyllysine-residue succinyltransferase] S-glutaryldihydrolipoyllysine => Enzyme N6-(dihydrolipoyl)lysine + Glutaryl-CoA. Glutaryl-CoA + Enzyme N6-(dihydrolipoyl)lysine <=> CoA + [Dihydrolipoyllysine-residue succinyltransferase] S-glutaryldihydrolipoyllysine (R02571, EC 2.3.1.61). Catalysed by 2-oxoglutarate dehydrogenase E2 component (dihydrolipoamide succinyltransferase): ASL14_04225.
* [Dihydrolipoyllysine-residue succinyltransferase] S-succinyldihydrolipoyllysine => Succinyl-CoA + Enzyme N6-(dihydrolipoyl)lysine. Succinyl-CoA + Enzyme N6-(dihydrolipoyl)lysine <=> CoA + [Dihydrolipoyllysine-residue succinyltransferase] S-succinyldihydrolipoyllysine (R02570, EC 2.3.1.61). Catalysed by 2-oxoglutarate dehydrogenase E2 component (dihydrolipoamide succinyltransferase): ASL14_04225.
* (R)-Lipoate => Lipoyl-AMP. ATP + (R)-Lipoate <=> Diphosphate + Lipoyl-AMP (R07770, EC 6.3.1.20). Catalysed by lipoate---protein ligase: ASL14_04810.
* Octanoic acid => [Lipoyl-carrier protein E2]-N6-octanoyl-L-lysine. ATP + Octanoic acid + Lipoyl-carrier protein E2 <=> [Lipoyl-carrier protein E2]-N6-octanoyl-L-lysine + AMP + Diphosphate (R12429, EC 6.3.1.20). Catalysed by lipoate---protein ligase: ASL14_04810.
* (R)-Lipoate => Lipoylprotein. ATP + (R)-Lipoate + Glycine cleavage system H <=> Lipoylprotein + AMP + Diphosphate (R12433, EC 6.3.1.20). Catalysed by lipoate---protein ligase: ASL14_04810.
* Dihydrolipoate => Dihydrolipoyl-AMP. ATP + Dihydrolipoate <=> Dihydrolipoyl-AMP + Diphosphate (R12434). Catalysed by lipoate---protein ligase: ASL14_04810.
* (R)-Lipoate => Enzyme N6-(lipoyl)lysine. ATP + (R)-Lipoate + Lipoyl-carrier protein E2 <=> Enzyme N6-(lipoyl)lysine + AMP + Diphosphate (R12449, EC 6.3.1.20). Catalysed by lipoate---protein ligase: ASL14_04810.

Name of this pathway: Lipoic acid metabolism - Paenibacillus sp. IHB B 3084
KEGG pathway paih00785
Class: Metabolism > Metabolism of cofactors and vitamins

## Modules complete in this genome
* Pyruvate oxidation, pyruvate => acetyl-CoA (M00307)
* Lipoic acid biosynthesis, plants and bacteria, octanoyl-ACP => dihydrolipoyl-E2/H (M00881)
